Diacylglycerol O-acyltransferase 1 (gene DGAT1, UniProt O75907, HMDBP00243, locus 8q24.3); also called ACAT-related gene product 1, Diglyceride acyltransferase, Acyl-CoA retinol O-fatty-acyltransferase, ARAT, Retinol O-fatty-acyltransferase (part 52 of 114)

Organism: Homo sapiens

Pathways
De Novo Triacylglycerol Biosynthesis TG(22:0/17:0/8:0) (SMP26498); De Novo Triacylglycerol Biosynthesis TG(22:0/17:0/a-13:0) (SMP36123); De Novo Triacylglycerol Biosynthesis TG(22:0/17:0/a-15:0) (SMP36124); De Novo Triacylglycerol Biosynthesis TG(22:0/17:0/a-17:0) (SMP36125); De Novo Triacylglycerol Biosynthesis TG(22:0/17:0/a-21:0) (SMP36126); De Novo Triacylglycerol Biosynthesis TG(22:0/17:0/a-25:0) (SMP36127); De Novo Triacylglycerol Biosynthesis TG(22:0/17:0/i-12:0) (SMP36128); De Novo Triacylglycerol Biosynthesis TG(22:0/17:0/i-13:0) (SMP36129); De Novo Triacylglycerol Biosynthesis TG(22:0/17:0/i-14:0) (SMP36130); De Novo Triacylglycerol Biosynthesis TG(22:0/17:0/i-15:0) (SMP36131); De Novo Triacylglycerol Biosynthesis TG(22:0/17:0/i-16:0) (SMP36132); De Novo Triacylglycerol Biosynthesis TG(22:0/17:0/i-17:0) (SMP36133); De Novo Triacylglycerol Biosynthesis TG(22:0/17:0/i-18:0) (SMP36134); De Novo Triacylglycerol Biosynthesis TG(22:0/17:0/i-19:0) (SMP36135); De Novo Triacylglycerol Biosynthesis TG(22:0/17:0/i-20:0) (SMP36136); De Novo Triacylglycerol Biosynthesis TG(22:0/17:0/i-21:0) (SMP36137); De Novo Triacylglycerol Biosynthesis TG(22:0/17:0/i-22:0) (SMP36138); De Novo Triacylglycerol Biosynthesis TG(22:0/17:0/i-24:0) (SMP36139); De Novo Triacylglycerol Biosynthesis TG(22:0/18:0/10:0) (SMP26522); De Novo Triacylglycerol Biosynthesis TG(22:0/18:0/12:0) (SMP26556); De Novo Triacylglycerol Biosynthesis TG(22:0/18:0/13:0) (SMP26596); De Novo Triacylglycerol Biosynthesis TG(22:0/18:0/14:0) (SMP26563); De Novo Triacylglycerol Biosynthesis TG(22:0/18:0/14:1(9Z)) (SMP19546); De Novo Triacylglycerol Biosynthesis TG(22:0/18:0/15:0) (SMP26576); De Novo Triacylglycerol Biosynthesis TG(22:0/18:0/16:0) (SMP26583); De Novo Triacylglycerol Biosynthesis TG(22:0/18:0/16:1(9Z)) (SMP19547); De Novo Triacylglycerol Biosynthesis TG(22:0/18:0/17:0) (SMP26514); De Novo Triacylglycerol Biosynthesis TG(22:0/18:0/18:0) (SMP26495); De Novo Triacylglycerol Biosynthesis TG(22:0/18:0/18:1(11Z)) (SMP19548); De Novo Triacylglycerol Biosynthesis TG(22:0/18:0/18:1(9Z)) (SMP19549); De Novo Triacylglycerol Biosynthesis TG(22:0/18:0/18:2(9Z,12Z)) (SMP19554); De Novo Triacylglycerol Biosynthesis TG(22:0/18:0/18:3(6Z,9Z,12Z)) (SMP19555); De Novo Triacylglycerol Biosynthesis TG(22:0/18:0/18:3(9Z,12Z,15Z)) (SMP19560); De Novo Triacylglycerol Biosynthesis TG(22:0/18:0/18:4(6Z,9Z,12Z,15Z)) (SMP19561); De Novo Triacylglycerol Biosynthesis TG(22:0/18:0/19:0) (SMP26619); De Novo Triacylglycerol Biosynthesis TG(22:0/18:0/20:0) (SMP26600); De Novo Triacylglycerol Biosynthesis TG(22:0/18:0/20:1(11Z)) (SMP19550); De Novo Triacylglycerol Biosynthesis TG(22:0/18:0/20:2(11Z,14Z)) (SMP36140); De Novo Triacylglycerol Biosynthesis TG(22:0/18:0/20:3(5Z,8Z,11Z)) (SMP19551); De Novo Triacylglycerol Biosynthesis TG(22:0/18:0/20:3(8Z,11Z,14Z)) (SMP36141); De Novo Triacylglycerol Biosynthesis TG(22:0/18:0/20:4(5Z,8Z,11Z,14Z)) (SMP19556); De Novo Triacylglycerol Biosynthesis TG(22:0/18:0/20:4(8Z,11Z,14Z,17Z)) (SMP19562); De Novo Triacylglycerol Biosynthesis TG(22:0/18:0/20:5(5Z,8Z,11Z,14Z,17Z)) (SMP19563); De Novo Triacylglycerol Biosynthesis TG(22:0/18:0/21:0) (SMP26603); De Novo Triacylglycerol Biosynthesis TG(22:0/18:0/22:0) (SMP19544); De Novo Triacylglycerol Biosynthesis TG(22:0/18:0/22:1(13Z)) (SMP19552); De Novo Triacylglycerol Biosynthesis TG(22:0/18:0/22:2(13Z,16Z)) (SMP19557); De Novo Triacylglycerol Biosynthesis TG(22:0/18:0/22:4(7Z,10Z,13Z,16Z)) (SMP19558); De Novo Triacylglycerol Biosynthesis TG(22:0/18:0/22:5(4Z,7Z,10Z,13Z,16Z)) (SMP19559); De Novo Triacylglycerol Biosynthesis TG(22:0/18:0/22:5(7Z,10Z,13Z,16Z,19Z)) (SMP19564); De Novo Triacylglycerol Biosynthesis TG(22:0/18:0/22:6(4Z,7Z,10Z,13Z,16Z,19Z)) (SMP19565); De Novo Triacylglycerol Biosynthesis TG(22:0/18:0/24:0) (SMP19545); De Novo Triacylglycerol Biosynthesis TG(22:0/18:0/24:1(15Z)) (SMP19553); De Novo Triacylglycerol Biosynthesis TG(22:0/18:0/8:0) (SMP26551); De Novo Triacylglycerol Biosynthesis TG(22:0/18:0/a-13:0) (SMP36142); De Novo Triacylglycerol Biosynthesis TG(22:0/18:0/a-15:0) (SMP36143); De Novo Triacylglycerol Biosynthesis TG(22:0/18:0/a-17:0) (SMP36144); De Novo Triacylglycerol Biosynthesis TG(22:0/18:0/a-21:0) (SMP36145); De Novo Triacylglycerol Biosynthesis TG(22:0/18:0/a-25:0) (SMP36146); De Novo Triacylglycerol Biosynthesis TG(22:0/18:0/i-12:0) (SMP36147); De Novo Triacylglycerol Biosynthesis TG(22:0/18:0/i-13:0) (SMP36148); De Novo Triacylglycerol Biosynthesis TG(22:0/18:0/i-14:0) (SMP36149); De Novo Triacylglycerol Biosynthesis TG(22:0/18:0/i-15:0) (SMP36150); De Novo Triacylglycerol Biosynthesis TG(22:0/18:0/i-16:0) (SMP36151); De Novo Triacylglycerol Biosynthesis TG(22:0/18:0/i-17:0) (SMP36152); De Novo Triacylglycerol Biosynthesis TG(22:0/18:0/i-18:0) (SMP36153); De Novo Triacylglycerol Biosynthesis TG(22:0/18:0/i-19:0) (SMP36154); De Novo Triacylglycerol Biosynthesis TG(22:0/18:0/i-20:0) (SMP36155); De Novo Triacylglycerol Biosynthesis TG(22:0/18:0/i-21:0) (SMP36156); De Novo Triacylglycerol Biosynthesis TG(22:0/18:0/i-22:0) (SMP36157); De Novo Triacylglycerol Biosynthesis TG(22:0/18:0/i-24:0) (SMP36158); De Novo Triacylglycerol Biosynthesis TG(22:0/18:1(11Z)/14:1(9Z)) (SMP19678); De Novo Triacylglycerol Biosynthesis TG(22:0/18:1(11Z)/16:1(9Z)) (SMP19679); De Novo Triacylglycerol Biosynthesis TG(22:0/18:1(11Z)/18:1(11Z)) (SMP19680); De Novo Triacylglycerol Biosynthesis TG(22:0/18:1(11Z)/18:1(9Z)) (SMP19681); De Novo Triacylglycerol Biosynthesis TG(22:0/18:1(11Z)/18:2(9Z,12Z)) (SMP19686); De Novo Triacylglycerol Biosynthesis TG(22:0/18:1(11Z)/18:3(6Z,9Z,12Z)) (SMP19687); De Novo Triacylglycerol Biosynthesis TG(22:0/18:1(11Z)/18:3(9Z,12Z,15Z)) (SMP19692); De Novo Triacylglycerol Biosynthesis TG(22:0/18:1(11Z)/18:4(6Z,9Z,12Z,15Z)) (SMP19693); De Novo Triacylglycerol Biosynthesis TG(22:0/18:1(11Z)/20:1(11Z)) (SMP19682); De Novo Triacylglycerol Biosynthesis TG(22:0/18:1(11Z)/20:2(11Z,14Z)) (SMP36159); De Novo Triacylglycerol Biosynthesis TG(22:0/18:1(11Z)/20:3(5Z,8Z,11Z)) (SMP19683); De Novo Triacylglycerol Biosynthesis TG(22:0/18:1(11Z)/20:3(8Z,11Z,14Z)) (SMP36160); De Novo Triacylglycerol Biosynthesis TG(22:0/18:1(11Z)/20:4(5Z,8Z,11Z,14Z)) (SMP19688); De Novo Triacylglycerol Biosynthesis TG(22:0/18:1(11Z)/20:4(8Z,11Z,14Z,17Z)) (SMP19694); De Novo Triacylglycerol Biosynthesis TG(22:0/18:1(11Z)/20:5(5Z,8Z,11Z,14Z,17Z)) (SMP19695); De Novo Triacylglycerol Biosynthesis TG(22:0/18:1(11Z)/22:0) (SMP19676); De Novo Triacylglycerol Biosynthesis TG(22:0/18:1(11Z)/22:1(13Z)) (SMP19684); De Novo Triacylglycerol Biosynthesis TG(22:0/18:1(11Z)/22:2(13Z,16Z)) (SMP19689); De Novo Triacylglycerol Biosynthesis TG(22:0/18:1(11Z)/22:4(7Z,10Z,13Z,16Z)) (SMP19690); De Novo Triacylglycerol Biosynthesis TG(22:0/18:1(11Z)/22:5(4Z,7Z,10Z,13Z,16Z)) (SMP19691); De Novo Triacylglycerol Biosynthesis TG(22:0/18:1(11Z)/22:5(7Z,10Z,13Z,16Z,19Z)) (SMP19696); De Novo Triacylglycerol Biosynthesis TG(22:0/18:1(11Z)/22:6(4Z,7Z,10Z,13Z,16Z,19Z)) (SMP19697); De Novo Triacylglycerol Biosynthesis TG(22:0/18:1(11Z)/24:0) (SMP19677); De Novo Triacylglycerol Biosynthesis TG(22:0/18:1(11Z)/24:1(15Z)) (SMP19685); De Novo Triacylglycerol Biosynthesis TG(22:0/18:1(9Z)/14:1(9Z)) (SMP19700); De Novo Triacylglycerol Biosynthesis TG(22:0/18:1(9Z)/16:1(9Z)) (SMP19701); De Novo Triacylglycerol Biosynthesis TG(22:0/18:1(9Z)/18:1(11Z)) (SMP19702); De Novo Triacylglycerol Biosynthesis TG(22:0/18:1(9Z)/18:1(9Z)) (SMP19703); De Novo Triacylglycerol Biosynthesis TG(22:0/18:1(9Z)/18:2(9Z,12Z)) (SMP19708); De Novo Triacylglycerol Biosynthesis TG(22:0/18:1(9Z)/18:3(6Z,9Z,12Z)) (SMP19709); De Novo Triacylglycerol Biosynthesis TG(22:0/18:1(9Z)/18:3(9Z,12Z,15Z)) (SMP19714); De Novo Triacylglycerol Biosynthesis TG(22:0/18:1(9Z)/18:4(6Z,9Z,12Z,15Z)) (SMP19715); De Novo Triacylglycerol Biosynthesis TG(22:0/18:1(9Z)/20:1(11Z)) (SMP19704); De Novo Triacylglycerol Biosynthesis TG(22:0/18:1(9Z)/20:2(11Z,14Z)) (SMP36161); De Novo Triacylglycerol Biosynthesis TG(22:0/18:1(9Z)/20:3(5Z,8Z,11Z)) (SMP19705); De Novo Triacylglycerol Biosynthesis TG(22:0/18:1(9Z)/20:3(8Z,11Z,14Z)) (SMP36162); De Novo Triacylglycerol Biosynthesis TG(22:0/18:1(9Z)/20:4(5Z,8Z,11Z,14Z)) (SMP19710); De Novo Triacylglycerol Biosynthesis TG(22:0/18:1(9Z)/20:4(8Z,11Z,14Z,17Z)) (SMP19716); De Novo Triacylglycerol Biosynthesis TG(22:0/18:1(9Z)/20:5(5Z,8Z,11Z,14Z,17Z)) (SMP19717); De Novo Triacylglycerol Biosynthesis TG(22:0/18:1(9Z)/22:0) (SMP19698); De Novo Triacylglycerol Biosynthesis TG(22:0/18:1(9Z)/22:1(13Z)) (SMP19706); De Novo Triacylglycerol Biosynthesis TG(22:0/18:1(9Z)/22:2(13Z,16Z)) (SMP19711); De Novo Triacylglycerol Biosynthesis TG(22:0/18:1(9Z)/22:4(7Z,10Z,13Z,16Z)) (SMP19712); De Novo Triacylglycerol Biosynthesis TG(22:0/18:1(9Z)/22:5(4Z,7Z,10Z,13Z,16Z)) (SMP19713); De Novo Triacylglycerol Biosynthesis TG(22:0/18:1(9Z)/22:5(7Z,10Z,13Z,16Z,19Z)) (SMP19718); De Novo Triacylglycerol Biosynthesis TG(22:0/18:1(9Z)/22:6(4Z,7Z,10Z,13Z,16Z,19Z)) (SMP19719); De Novo Triacylglycerol Biosynthesis TG(22:0/18:1(9Z)/24:0) (SMP19699); De Novo Triacylglycerol Biosynthesis TG(22:0/18:1(9Z)/24:1(15Z)) (SMP19707); De Novo Triacylglycerol Biosynthesis TG(22:0/18:2(9Z,12Z)/14:1(9Z)) (SMP19810); De Novo Triacylglycerol Biosynthesis TG(22:0/18:2(9Z,12Z)/16:1(9Z)) (SMP19811); De Novo Triacylglycerol Biosynthesis TG(22:0/18:2(9Z,12Z)/18:1(11Z)) (SMP19812); De Novo Triacylglycerol Biosynthesis TG(22:0/18:2(9Z,12Z)/18:1(9Z)) (SMP19813); De Novo Triacylglycerol Biosynthesis TG(22:0/18:2(9Z,12Z)/18:2(9Z,12Z)) (SMP19818); De Novo Triacylglycerol Biosynthesis TG(22:0/18:2(9Z,12Z)/18:3(6Z,9Z,12Z)) (SMP19819); De Novo Triacylglycerol Biosynthesis TG(22:0/18:2(9Z,12Z)/18:3(9Z,12Z,15Z)) (SMP19824); De Novo Triacylglycerol Biosynthesis TG(22:0/18:2(9Z,12Z)/18:4(6Z,9Z,12Z,15Z)) (SMP19825); De Novo Triacylglycerol Biosynthesis TG(22:0/18:2(9Z,12Z)/20:1(11Z)) (SMP19814); De Novo Triacylglycerol Biosynthesis TG(22:0/18:2(9Z,12Z)/20:2(11Z,14Z)) (SMP36163); De Novo Triacylglycerol Biosynthesis TG(22:0/18:2(9Z,12Z)/20:3(5Z,8Z,11Z)) (SMP19815); De Novo Triacylglycerol Biosynthesis TG(22:0/18:2(9Z,12Z)/20:3(8Z,11Z,14Z)) (SMP36164); De Novo Triacylglycerol Biosynthesis TG(22:0/18:2(9Z,12Z)/20:4(5Z,8Z,11Z,14Z)) (SMP19820); De Novo Triacylglycerol Biosynthesis TG(22:0/18:2(9Z,12Z)/20:4(8Z,11Z,14Z,17Z)) (SMP19826); De Novo Triacylglycerol Biosynthesis TG(22:0/18:2(9Z,12Z)/20:5(5Z,8Z,11Z,14Z,17Z)) (SMP19827); De Novo Triacylglycerol Biosynthesis TG(22:0/18:2(9Z,12Z)/22:0) (SMP19808); De Novo Triacylglycerol Biosynthesis TG(22:0/18:2(9Z,12Z)/22:1(13Z)) (SMP19816); De Novo Triacylglycerol Biosynthesis TG(22:0/18:2(9Z,12Z)/22:2(13Z,16Z)) (SMP19821); De Novo Triacylglycerol Biosynthesis TG(22:0/18:2(9Z,12Z)/22:4(7Z,10Z,13Z,16Z)) (SMP19822); De Novo Triacylglycerol Biosynthesis TG(22:0/18:2(9Z,12Z)/22:5(4Z,7Z,10Z,13Z,16Z)) (SMP19823); De Novo Triacylglycerol Biosynthesis TG(22:0/18:2(9Z,12Z)/22:5(7Z,10Z,13Z,16Z,19Z)) (SMP19828); De Novo Triacylglycerol Biosynthesis TG(22:0/18:2(9Z,12Z)/22:6(4Z,7Z,10Z,13Z,16Z,19Z)) (SMP19829); De Novo Triacylglycerol Biosynthesis TG(22:0/18:2(9Z,12Z)/24:0) (SMP19809); De Novo Triacylglycerol Biosynthesis TG(22:0/18:2(9Z,12Z)/24:1(15Z)) (SMP19817); De Novo Triacylglycerol Biosynthesis TG(22:0/18:3(6Z,9Z,12Z)/14:1(9Z)) (SMP19832); De Novo Triacylglycerol Biosynthesis TG(22:0/18:3(6Z,9Z,12Z)/16:1(9Z)) (SMP19833); De Novo Triacylglycerol Biosynthesis TG(22:0/18:3(6Z,9Z,12Z)/18:1(11Z)) (SMP19834); De Novo Triacylglycerol Biosynthesis TG(22:0/18:3(6Z,9Z,12Z)/18:1(9Z)) (SMP19835); De Novo Triacylglycerol Biosynthesis TG(22:0/18:3(6Z,9Z,12Z)/18:2(9Z,12Z)) (SMP19840); De Novo Triacylglycerol Biosynthesis TG(22:0/18:3(6Z,9Z,12Z)/18:3(6Z,9Z,12Z)) (SMP19841); De Novo Triacylglycerol Biosynthesis TG(22:0/18:3(6Z,9Z,12Z)/18:3(9Z,12Z,15Z)) (SMP19846); De Novo Triacylglycerol Biosynthesis TG(22:0/18:3(6Z,9Z,12Z)/18:4(6Z,9Z,12Z,15Z)) (SMP19847); De Novo Triacylglycerol Biosynthesis TG(22:0/18:3(6Z,9Z,12Z)/20:1(11Z)) (SMP19836); De Novo Triacylglycerol Biosynthesis TG(22:0/18:3(6Z,9Z,12Z)/20:2(11Z,14Z)) (SMP36165); De Novo Triacylglycerol Biosynthesis TG(22:0/18:3(6Z,9Z,12Z)/20:3(5Z,8Z,11Z)) (SMP19837); De Novo Triacylglycerol Biosynthesis TG(22:0/18:3(6Z,9Z,12Z)/20:3(8Z,11Z,14Z)) (SMP36166); De Novo Triacylglycerol Biosynthesis TG(22:0/18:3(6Z,9Z,12Z)/20:4(5Z,8Z,11Z,14Z)) (SMP19842); De Novo Triacylglycerol Biosynthesis TG(22:0/18:3(6Z,9Z,12Z)/20:4(8Z,11Z,14Z,17Z)) (SMP19848); De Novo Triacylglycerol Biosynthesis TG(22:0/18:3(6Z,9Z,12Z)/20:5(5Z,8Z,11Z,14Z,17Z)) (SMP19849); De Novo Triacylglycerol Biosynthesis TG(22:0/18:3(6Z,9Z,12Z)/22:0) (SMP19830); De Novo Triacylglycerol Biosynthesis TG(22:0/18:3(6Z,9Z,12Z)/22:1(13Z)) (SMP19838); De Novo Triacylglycerol Biosynthesis TG(22:0/18:3(6Z,9Z,12Z)/22:2(13Z,16Z)) (SMP19843); De Novo Triacylglycerol Biosynthesis TG(22:0/18:3(6Z,9Z,12Z)/22:4(7Z,10Z,13Z,16Z)) (SMP19844); De Novo Triacylglycerol Biosynthesis TG(22:0/18:3(6Z,9Z,12Z)/22:5(4Z,7Z,10Z,13Z,16Z)) (SMP19845); De Novo Triacylglycerol Biosynthesis TG(22:0/18:3(6Z,9Z,12Z)/22:5(7Z,10Z,13Z,16Z,19Z)) (SMP19850); De Novo Triacylglycerol Biosynthesis TG(22:0/18:3(6Z,9Z,12Z)/22:6(4Z,7Z,10Z,13Z,16Z,19Z)) (SMP19851); De Novo Triacylglycerol Biosynthesis TG(22:0/18:3(6Z,9Z,12Z)/24:0) (SMP19831); De Novo Triacylglycerol Biosynthesis TG(22:0/18:3(6Z,9Z,12Z)/24:1(15Z)) (SMP19839); De Novo Triacylglycerol Biosynthesis TG(22:0/18:3(9Z,12Z,15Z)/14:1(9Z)) (SMP19942); De Novo Triacylglycerol Biosynthesis TG(22:0/18:3(9Z,12Z,15Z)/16:1(9Z)) (SMP19943); De Novo Triacylglycerol Biosynthesis TG(22:0/18:3(9Z,12Z,15Z)/18:1(11Z)) (SMP19944); De Novo Triacylglycerol Biosynthesis TG(22:0/18:3(9Z,12Z,15Z)/18:1(9Z)) (SMP19945); De Novo Triacylglycerol Biosynthesis TG(22:0/18:3(9Z,12Z,15Z)/18:2(9Z,12Z)) (SMP19950); De Novo Triacylglycerol Biosynthesis TG(22:0/18:3(9Z,12Z,15Z)/18:3(6Z,9Z,12Z)) (SMP19951); De Novo Triacylglycerol Biosynthesis TG(22:0/18:3(9Z,12Z,15Z)/18:3(9Z,12Z,15Z)) (SMP19956); De Novo Triacylglycerol Biosynthesis TG(22:0/18:3(9Z,12Z,15Z)/18:4(6Z,9Z,12Z,15Z)) (SMP19957); De Novo Triacylglycerol Biosynthesis TG(22:0/18:3(9Z,12Z,15Z)/20:1(11Z)) (SMP19946); De Novo Triacylglycerol Biosynthesis TG(22:0/18:3(9Z,12Z,15Z)/20:2(11Z,14Z)) (SMP36167); De Novo Triacylglycerol Biosynthesis TG(22:0/18:3(9Z,12Z,15Z)/20:3(5Z,8Z,11Z)) (SMP19947); De Novo Triacylglycerol Biosynthesis TG(22:0/18:3(9Z,12Z,15Z)/20:3(8Z,11Z,14Z)) (SMP36168); De Novo Triacylglycerol Biosynthesis TG(22:0/18:3(9Z,12Z,15Z)/20:4(5Z,8Z,11Z,14Z)) (SMP19952); De Novo Triacylglycerol Biosynthesis TG(22:0/18:3(9Z,12Z,15Z)/20:4(8Z,11Z,14Z,17Z)) (SMP19958); De Novo Triacylglycerol Biosynthesis TG(22:0/18:3(9Z,12Z,15Z)/20:5(5Z,8Z,11Z,14Z,17Z)) (SMP19959); De Novo Triacylglycerol Biosynthesis TG(22:0/18:3(9Z,12Z,15Z)/22:0) (SMP19940); De Novo Triacylglycerol Biosynthesis TG(22:0/18:3(9Z,12Z,15Z)/22:1(13Z)) (SMP19948); De Novo Triacylglycerol Biosynthesis TG(22:0/18:3(9Z,12Z,15Z)/22:2(13Z,16Z)) (SMP19953); De Novo Triacylglycerol Biosynthesis TG(22:0/18:3(9Z,12Z,15Z)/22:4(7Z,10Z,13Z,16Z)) (SMP19954); De Novo Triacylglycerol Biosynthesis TG(22:0/18:3(9Z,12Z,15Z)/22:5(4Z,7Z,10Z,13Z,16Z)) (SMP19955); De Novo Triacylglycerol Biosynthesis TG(22:0/18:3(9Z,12Z,15Z)/22:5(7Z,10Z,13Z,16Z,19Z)) (SMP19960); De Novo Triacylglycerol Biosynthesis TG(22:0/18:3(9Z,12Z,15Z)/22:6(4Z,7Z,10Z,13Z,16Z,19Z)) (SMP19961); De Novo Triacylglycerol Biosynthesis TG(22:0/18:3(9Z,12Z,15Z)/24:0) (SMP19941); De Novo Triacylglycerol Biosynthesis TG(22:0/18:3(9Z,12Z,15Z)/24:1(15Z)) (SMP19949); De Novo Triacylglycerol Biosynthesis TG(22:0/18:4(6Z,9Z,12Z,15Z)/14:1(9Z)) (SMP19964); De Novo Triacylglycerol Biosynthesis TG(22:0/18:4(6Z,9Z,12Z,15Z)/16:1(9Z)) (SMP19965); De Novo Triacylglycerol Biosynthesis TG(22:0/18:4(6Z,9Z,12Z,15Z)/18:1(11Z)) (SMP19966); De Novo Triacylglycerol Biosynthesis TG(22:0/18:4(6Z,9Z,12Z,15Z)/18:1(9Z)) (SMP19967); De Novo Triacylglycerol Biosynthesis TG(22:0/18:4(6Z,9Z,12Z,15Z)/18:2(9Z,12Z)) (SMP19972); De Novo Triacylglycerol Biosynthesis TG(22:0/18:4(6Z,9Z,12Z,15Z)/18:3(6Z,9Z,12Z)) (SMP19973); De Novo Triacylglycerol Biosynthesis TG(22:0/18:4(6Z,9Z,12Z,15Z)/18:3(9Z,12Z,15Z)) (SMP19978); De Novo Triacylglycerol Biosynthesis TG(22:0/18:4(6Z,9Z,12Z,15Z)/18:4(6Z,9Z,12Z,15Z)) (SMP19979); De Novo Triacylglycerol Biosynthesis TG(22:0/18:4(6Z,9Z,12Z,15Z)/20:1(11Z)) (SMP19968); De Novo Triacylglycerol Biosynthesis TG(22:0/18:4(6Z,9Z,12Z,15Z)/20:2(11Z,14Z)) (SMP36169); De Novo Triacylglycerol Biosynthesis TG(22:0/18:4(6Z,9Z,12Z,15Z)/20:3(5Z,8Z,11Z)) (SMP19969); De Novo Triacylglycerol Biosynthesis TG(22:0/18:4(6Z,9Z,12Z,15Z)/20:3(8Z,11Z,14Z)) (SMP36170); De Novo Triacylglycerol Biosynthesis TG(22:0/18:4(6Z,9Z,12Z,15Z)/20:4(5Z,8Z,11Z,14Z)) (SMP19974); De Novo Triacylglycerol Biosynthesis TG(22:0/18:4(6Z,9Z,12Z,15Z)/20:4(8Z,11Z,14Z,17Z)) (SMP19980); De Novo Triacylglycerol Biosynthesis TG(22:0/18:4(6Z,9Z,12Z,15Z)/20:5(5Z,8Z,11Z,14Z,17Z)) (SMP19981); De Novo Triacylglycerol Biosynthesis TG(22:0/18:4(6Z,9Z,12Z,15Z)/22:0) (SMP19962); De Novo Triacylglycerol Biosynthesis TG(22:0/18:4(6Z,9Z,12Z,15Z)/22:1(13Z)) (SMP19970); De Novo Triacylglycerol Biosynthesis TG(22:0/18:4(6Z,9Z,12Z,15Z)/22:2(13Z,16Z)) (SMP19975); De Novo Triacylglycerol Biosynthesis TG(22:0/18:4(6Z,9Z,12Z,15Z)/22:4(7Z,10Z,13Z,16Z)) (SMP19976); De Novo Triacylglycerol Biosynthesis TG(22:0/18:4(6Z,9Z,12Z,15Z)/22:5(4Z,7Z,10Z,13Z,16Z)) (SMP19977); De Novo Triacylglycerol Biosynthesis TG(22:0/18:4(6Z,9Z,12Z,15Z)/22:5(7Z,10Z,13Z,16Z,19Z)) (SMP19982); De Novo Triacylglycerol Biosynthesis TG(22:0/18:4(6Z,9Z,12Z,15Z)/22:6(4Z,7Z,10Z,13Z,16Z,19Z)) (SMP19983); De Novo Triacylglycerol Biosynthesis TG(22:0/18:4(6Z,9Z,12Z,15Z)/24:0) (SMP19963); De Novo Triacylglycerol Biosynthesis TG(22:0/18:4(6Z,9Z,12Z,15Z)/24:1(15Z)) (SMP19971); De Novo Triacylglycerol Biosynthesis TG(22:0/19:0/10:0) (SMP26630); De Novo Triacylglycerol Biosynthesis TG(22:0/19:0/12:0) (SMP26612); De Novo Triacylglycerol Biosynthesis TG(22:0/19:0/13:0) (SMP26505); De Novo Triacylglycerol Biosynthesis TG(22:0/19:0/14:0) (SMP26501); De Novo Triacylglycerol Biosynthesis TG(22:0/19:0/15:0) (SMP26533); De Novo Triacylglycerol Biosynthesis TG(22:0/19:0/16:0) (SMP26626); De Novo Triacylglycerol Biosynthesis TG(22:0/19:0/17:0) (SMP26557); De Novo Triacylglycerol Biosynthesis TG(22:0/19:0/18:0) (SMP26584); De Novo Triacylglycerol Biosynthesis TG(22:0/19:0/19:0) (SMP26511); De Novo Triacylglycerol Biosynthesis TG(22:0/19:0/20:0) (SMP26493); De Novo Triacylglycerol Biosynthesis TG(22:0/19:0/21:0) (SMP26484); De Novo Triacylglycerol Biosynthesis TG(22:0/19:0/8:0) (SMP26546); De Novo Triacylglycerol Biosynthesis TG(22:0/19:0/a-13:0) (SMP36171); De Novo Triacylglycerol Biosynthesis TG(22:0/19:0/a-15:0) (SMP36172); De Novo Triacylglycerol Biosynthesis TG(22:0/19:0/a-17:0) (SMP36173); De Novo Triacylglycerol Biosynthesis TG(22:0/19:0/a-21:0) (SMP36174); De Novo Triacylglycerol Biosynthesis TG(22:0/19:0/a-25:0) (SMP36175); De Novo Triacylglycerol Biosynthesis TG(22:0/19:0/i-12:0) (SMP36176); De Novo Triacylglycerol Biosynthesis TG(22:0/19:0/i-13:0) (SMP36177); De Novo Triacylglycerol Biosynthesis TG(22:0/19:0/i-14:0) (SMP36178); De Novo Triacylglycerol Biosynthesis TG(22:0/19:0/i-15:0) (SMP36179); De Novo Triacylglycerol Biosynthesis TG(22:0/19:0/i-16:0) (SMP36180); De Novo Triacylglycerol Biosynthesis TG(22:0/19:0/i-17:0) (SMP36181); De Novo Triacylglycerol Biosynthesis TG(22:0/19:0/i-18:0) (SMP36182); De Novo Triacylglycerol Biosynthesis TG(22:0/19:0/i-19:0) (SMP36183); De Novo Triacylglycerol Biosynthesis TG(22:0/19:0/i-20:0) (SMP36184); De Novo Triacylglycerol Biosynthesis TG(22:0/19:0/i-21:0) (SMP36185); De Novo Triacylglycerol Biosynthesis TG(22:0/19:0/i-22:0) (SMP36186); De Novo Triacylglycerol Biosynthesis TG(22:0/19:0/i-24:0) (SMP36187); De Novo Triacylglycerol Biosynthesis TG(22:0/20:0/10:0) (SMP26562); De Novo Triacylglycerol Biosynthesis TG(22:0/20:0/12:0) (SMP26565); De Novo Triacylglycerol Biosynthesis TG(22:0/20:0/13:0) (SMP26500); De Novo Triacylglycerol Biosynthesis TG(22:0/20:0/14:0) (SMP26494); De Novo Triacylglycerol Biosynthesis TG(22:0/20:0/14:1(9Z)) (SMP19568); De Novo Triacylglycerol Biosynthesis TG(22:0/20:0/15:0) (SMP26566); De Novo Triacylglycerol Biosynthesis TG(22:0/20:0/16:0) (SMP26587); De Novo Triacylglycerol Biosynthesis TG(22:0/20:0/16:1(9Z)) (SMP19569); De Novo Triacylglycerol Biosynthesis TG(22:0/20:0/17:0) (SMP26616); De Novo Triacylglycerol Biosynthesis TG(22:0/20:0/18:0) (SMP26534); De Novo Triacylglycerol Biosynthesis TG(22:0/20:0/18:1(11Z)) (SMP19570); De Novo Triacylglycerol Biosynthesis TG(22:0/20:0/18:1(9Z)) (SMP19571); De Novo Triacylglycerol Biosynthesis TG(22:0/20:0/18:2(9Z,12Z)) (SMP19576); De Novo Triacylglycerol Biosynthesis TG(22:0/20:0/18:3(6Z,9Z,12Z)) (SMP19577); De Novo Triacylglycerol Biosynthesis TG(22:0/20:0/18:3(9Z,12Z,15Z)) (SMP19582); De Novo Triacylglycerol Biosynthesis TG(22:0/20:0/18:4(6Z,9Z,12Z,15Z)) (SMP19583); De Novo Triacylglycerol Biosynthesis TG(22:0/20:0/19:0) (SMP26480); De Novo Triacylglycerol Biosynthesis TG(22:0/20:0/20:0) (SMP26491); De Novo Triacylglycerol Biosynthesis TG(22:0/20:0/20:1(11Z)) (SMP19572); De Novo Triacylglycerol Biosynthesis TG(22:0/20:0/20:2(11Z,14Z)) (SMP36188); De Novo Triacylglycerol Biosynthesis TG(22:0/20:0/20:3(5Z,8Z,11Z)) (SMP19573); De Novo Triacylglycerol Biosynthesis TG(22:0/20:0/20:3(8Z,11Z,14Z)) (SMP36189); De Novo Triacylglycerol Biosynthesis TG(22:0/20:0/20:4(5Z,8Z,11Z,14Z)) (SMP19578); De Novo Triacylglycerol Biosynthesis TG(22:0/20:0/20:4(8Z,11Z,14Z,17Z)) (SMP19584); De Novo Triacylglycerol Biosynthesis TG(22:0/20:0/20:5(5Z,8Z,11Z,14Z,17Z)) (SMP19585); De Novo Triacylglycerol Biosynthesis TG(22:0/20:0/21:0) (SMP26628); De Novo Triacylglycerol Biosynthesis TG(22:0/20:0/22:0) (SMP19566); De Novo Triacylglycerol Biosynthesis TG(22:0/20:0/22:1(13Z)) (SMP19574); De Novo Triacylglycerol Biosynthesis TG(22:0/20:0/22:2(13Z,16Z)) (SMP19579); De Novo Triacylglycerol Biosynthesis TG(22:0/20:0/22:4(7Z,10Z,13Z,16Z)) (SMP19580); De Novo Triacylglycerol Biosynthesis TG(22:0/20:0/22:5(4Z,7Z,10Z,13Z,16Z)) (SMP19581); De Novo Triacylglycerol Biosynthesis TG(22:0/20:0/22:5(7Z,10Z,13Z,16Z,19Z)) (SMP19586); De Novo Triacylglycerol Biosynthesis TG(22:0/20:0/22:6(4Z,7Z,10Z,13Z,16Z,19Z)) (SMP19587); De Novo Triacylglycerol Biosynthesis TG(22:0/20:0/24:0) (SMP19567); De Novo Triacylglycerol Biosynthesis TG(22:0/20:0/24:1(15Z)) (SMP19575); De Novo Triacylglycerol Biosynthesis TG(22:0/20:0/8:0) (SMP26550)